Pathway: Chloroalkane and chloroalkene degradation - Acinetobacter baumannii AB5075-UW
KEGG pathway aban00625
Organism: Acinetobacter baumannii AB5075-UW (Prokaryotes > Bacteria > other Gammaproteobacteria > Acinetobacter)
The steps and any description are KEGG's general ones. This genome's genes are matched to them by orthology.
Class: Metabolism > Xenobiotics biodegradation and metabolism

[Reactions]
  trans-3-Chloro-2-propene-1-ol => trans-3-Chloroallyl aldehyde. trans-3-Chloro-2-propene-1-ol + NAD+ <=> trans-3-Chloroallyl aldehyde + NADH + H+ (R05233, EC 1.1.1.1). Catalysed by S-(hydroxymethyl)glutathione dehydrogenase / alcohol dehydrogenase: adhC (ABUW_2057); alcohol dehydrogenase: ABUW_1624.
  cis-3-Chloro-2-propene-1-ol => cis-3-Chloroallyl aldehyde. cis-3-Chloro-2-propene-1-ol + NAD+ <=> cis-3-Chloroallyl aldehyde + NADH + H+ (R05234, EC 1.1.1.1). Catalysed by S-(hydroxymethyl)glutathione dehydrogenase / alcohol dehydrogenase: adhC; alcohol dehydrogenase: ABUW_1624.
